SRR9220502.asm1 (Gibbons-Lab/2021_microbiome_course_data): Alanine and Aspartate Metabolism
Organism: an organism or community that the file does not name
10 reactions and 20 genes.
The model file names no subsystems; reactions are grouped by the subsystem or pathway that their identifiers have in BiGG, VMH, KEGG or MetaCyc, so a group may be only a fragment of its pathway.

reaction | equation | compartment | EC | gene rule | PMID
Alanine racemase | L-Alanine <-> D-Alanine | cytosol | 5.1.1.1 | k141_123_47 or k141_35_198 or k141_72_18 or k141_74_3 | -
D-Amino acid dehydrogenase | D-Alanine + FAD + H2O -> FADH2 + Ammonium + Pyruvate | cytosol | 1.4.99.1 | k141_72_17 | -
L-alanine transaminase | 2-Oxoglutarate + L-Alanine <-> L-Glutamate + Pyruvate | cytosol | 2.6.1.2 | k141_116_115 or k141_116_40 or k141_118_130 | -
Aspartate transaminase | 2-Oxoglutarate + L-Aspartate <-> L-Glutamate + Oxaloacetate | cytosol | 2.6.1.1 | k141_116_115 or k141_116_40 or k141_118_130 or k141_123_48 or k141_30_348 or k141_77_27 or k141_80_61 | -
L-asparaginase | L-Asparagine + H2O -> L-Aspartate + Ammonium | periplasm | 3.5.1.1, 3.5.1.38, 3.5.5.4 | k141_30_204 or k141_35_189 | -
L-asparaginase | L-Asparagine + H2O -> L-Aspartate + Ammonium | cytosol | 3.5.1.1, 3.5.1.38, 3.5.5.4 | k141_116_201 or k141_30_204 or k141_35_189 or k141_54_61 | -
Asparagine synthase (glutamine-hydrolysing) | L-Aspartate + ATP + L-Glutamine + H2O -> AMP + L-Asparagine + L-Glutamate + H+ + Diphosphate | cytosol | 6.3.5.4 | k141_116_201 or k141_118_69 | -
Asparagine synthetase | L-Aspartate + ATP + Ammonium -> AMP + L-Asparagine + H+ + Diphosphate | cytosol | 6.3.1.1, 6.3.5.4 | k141_118_69 or k141_35_189 or k141_49_12 | -
L-aspartate oxidase | L-Aspartate + H2O + O2 -> Hydrogen peroxide + Ammonium + Oxaloacetate | cytosol | 1.4.3.16, 1.4.3.2 | k141_116_312 | -
L-aspartase | L-Aspartate -> Fumarate + Ammonium | cytosol | 4.3.1.1 | k141_123_136 | -

Genes: k141_123_47, k141_35_198, k141_72_18, k141_74_3, k141_116_115, k141_116_40, k141_118_130, k141_116_201, k141_30_204, k141_35_189, k141_54_61, k141_118_69, k141_49_12, k141_116_312, k141_123_136, k141_123_48, k141_30_348, k141_77_27, k141_80_61, k141_72_17